Cardiolipin Biosynthesis CL(18:1(9Z)/14:0/20:2(11Z,14Z)/18:4(6Z,9Z,12Z,15Z)) (SMP0651828)

Organism: Rattus norvegicus
Category: Metabolite Pathway / Metabolic
Propagated by homology from SMP0213947

Summary
Cardiolipin (CL) is an important component of the inner mitochondrial membrane where it constitutes about 20% of the total lipid composition. It is essential for the optimal function of numerous enzymes that are involved in mitochondrial energy metabolism (Wikipedia). Cardiolipin biosynthesis occurs mainly in the mitochondria, but there also exists an alternative synthesis route for CDP-diacylglycerol that takes place in the endoplasmic reticulum. This second route may supplement this pathway. All membrane-localized enzymes are coloured dark green in the image. First, dihydroxyacetone phosphate (or glycerone phosphate) from glycolysis is used by the cytosolic enzyme glycerol-3-phosphate dehydrogenase [NAD(+)] to synthesize sn-glycerol 3-phosphate. Second, the mitochondrial outer membrane enzyme glycerol-3-phosphate acyltransferase esterifies an acyl-group to the sn-1 position of sn-glycerol 3-phosphate to form 1-acyl-sn-glycerol 3-phosphate (lysophosphatidic acid or LPA). Third, the enzyme 1-acyl-sn-glycerol-3-phosphate acyltransferase converts LPA into phosphatidic acid (PA or 1,2-diacyl-sn-glycerol 3-phosphate) by esterifying an acyl-group to the sn-2 position of the glycerol backbone. PA is then transferred to the inner mitochondrial membrane to continue cardiolipin synthesis. Fourth, magnesium-dependent phosphatidate cytidylyltransferase catalyzes the conversion of PA into CDP-diacylglycerol. Fifth, CDP-diacylglycerol--glycerol-3-phosphate 3-phosphatidyltransferase synthesizes phosphatidylglycerophosphate (PGP). Sixth, phosphatidylglycerophosphatase and protein-tyrosine phosphatase dephosphorylates PGP to form phosphatidylglycerol (PG). Last, cardiolipin synthase catalyzes the synthesis of cardiolipin by transferring a phosphatidyl group from a second CDP-diacylglycerol to PG. It requires a divalent metal cation cofactor.

References
PMID 15057822, PMID 22673903, PMID 15489334, PMID 15632090